One subsystem of Lactobacillus capillatus DSM 19910 (Tjmoutinho/Lactobacillus), a genome-scale metabolic model of Liquorilactobacillus capillatus DSM 19910: 12 reactions and 12 genes.
The model file names no subsystems; reactions are grouped by the subsystem or pathway that their identifiers have in BiGG, VMH, KEGG or MetaCyc, so a group may be only a fragment of its pathway.

1. CDP-3,6-dideoxy-D-glucose 2-epimerase, EC 5.1.3.10
   CDPparatose ⇌ CDPtyvelose  (cytosol)
   Genes: 1423731_._3_._peg_._52

2. N-Acetyl-D-glucosamine-6-phosphate amidohydrolase, EC 3.5.1.25
   H2O + N-Acetyl-D-glucosamine 6-phosphate ⇌ Acetate + D-Glucosamine phosphate  (cytosol)
   Genes: 1423731_._3_._peg_._447

3. D-glucosamine-6-phosphate aminohydrolase (ketol isomerizing), EC 3.5.99.6
   H2O + D-Glucosamine phosphate → NH3 + D-fructose-6-phosphate  (cytosol)
   Genes: 1423731_._3_._peg_._1061

4. D-Glucosamine 1-phosphate 1,6-phosphomutase, EC 5.4.2.10
   D-Glucosamine1-phosphate ⇌ D-Glucosamine phosphate  (cytosol)
   Genes: 1423731_._3_._peg_._419 or 1423731_._3_._peg_._567 or 1423731_._3_._peg_._643

5. UDP-N-acetylmuramate:NADP+ oxidoreductase, EC 1.1.1.158, 1.3.1.98
   NADP + UDP-MurNAc ⇌ NADPH + H+ + UDP-N-acetylglucosamine enolpyruvate  (cytosol)
   Genes: 1423731_._3_._peg_._562

6. Phosphoenolpyruvate:UDP-N-acetyl-D-glucosamine 1-carboxyvinyl-transferase, EC 2.5.1.7
   UDP-N-acetylglucosamine + Phosphoenolpyruvate ⇌ Phosphate + UDP-N-acetylglucosamine enolpyruvate  (cytosol)
   Genes: 1423731_._3_._peg_._1082 or 1423731_._3_._peg_._521

7. Acetyl-CoA:D-glucosamine-1-phosphate N-acetyltransferase, EC 2.3.1.157
   Acetyl-CoA + D-Glucosamine1-phosphate → CoA + H+ + N-Acetyl-D-glucosamine1-phosphate  (cytosol)
   Genes: 1423731_._3_._peg_._1052 and 1423731_._3_._peg_._1052

8. UTP:N-acetyl-alpha-D-glucosamine-1-phosphate uridylyltransferase, EC 2.7.7.23
   UTP + N-Acetyl-D-glucosamine1-phosphate ⇌ PPi + UDP-N-acetylglucosamine  (cytosol)
   Genes: 1423731_._3_._peg_._1052 and 1423731_._3_._peg_._1052

9. UDP-N-acetyl-D-glucosamine 2-epimerase, EC 3.2.1.183, 5.1.3.14
   H2O + UDP-N-acetylglucosamine → UDP + N-Acetyl-D-mannosamine  (cytosol)
   Genes: 1423731_._3_._peg_._52

10. UDP-N-acetyl-D-glucosamine 4-epimerase, EC 5.1.3.2, 5.1.3.7
   UDP-N-acetylglucosamine ⇌ UDP-N-acetyl-D-galactosamine  (cytosol)
   Genes: 1423731_._3_._peg_._1790

11. UDP-N-acetyl-D-glucosamine 2-epimerase, EC 5.1.3.14
   UDP-N-acetylglucosamine ⇌ UDP-N-acetyl-D-mannosamine  (cytosol)
   Genes: 1423731_._3_._peg_._52

12. ATP:D-galacturonate 1-phosphotransferase, EC 2.7.1.44
   ATP + D-Galacturonate ⇌ ADP + H+ + D-Galacturonate 1-phosphate  (cytosol)
   Genes: 1423731_._3_._peg_._1544

Genes: 1423731_._3_._peg_._52, 1423731_._3_._peg_._1790, 1423731_._3_._peg_._447, 1423731_._3_._peg_._1061, 1423731_._3_._peg_._562, 1423731_._3_._peg_._1082, 1423731_._3_._peg_._521, 1423731_._3_._peg_._1052, 1423731_._3_._peg_._1544, 1423731_._3_._peg_._419, 1423731_._3_._peg_._567, 1423731_._3_._peg_._643

Subsystem: Amino sugar and nucleotide sugar metabolism